Peptide metabolism in Bifidobacterium coryneforme DSM 20216
Subsystem of AGORA 1.03 Bifidobacterium coryneforme DSM 20216, a genome-scale metabolic model of Bifidobacterium coryneforme DSM 20216. It holds 18 reactions and 2 genes.

- L-alanyl-L-aspartate + H2O ⇌ L-alanine + L-aspartate(1-) in the cytosol. Hydrolysis of L-alanyl-L-aspartate, encoded by g.244860.CDS.1190 or g.244860.CDS.364.
- L-alanyl-L-glutamine + H2O ⇌ L-alanine + L-glutamine in the cytosol. Hydrolysis of L-alanyl-L-glutamine, encoded by g.244860.CDS.1190 or g.244860.CDS.364.
- L-alanyl-L-glutamate + H2O ⇌ L-alanine + L-glutamate(1-) in the cytosol. Hydrolysis of L-alanyl-L-glutamate, encoded by g.244860.CDS.1190 or g.244860.CDS.364.
- L-alanylglycine + H2O ⇌ L-alanine + Glycine in the cytosol. Hydrolysis of L-alanylglycine, encoded by g.244860.CDS.1190 or g.244860.CDS.364.
- L-alanyl-L-histidine + H2O ⇌ L-alanine + L-histidine in the cytosol. Hydrolysis of L-alanyl-L-histidine, encoded by g.244860.CDS.1190 or g.244860.CDS.364.
- L-alanyl-L-leucine + H2O ⇌ L-alanine + L-leucine in the cytosol. Hydrolysis of L-alanyl-L-leucine, encoded by g.244860.CDS.1190 or g.244860.CDS.364.
- L-alanyl-L-threonine + H2O ⇌ L-alanine + L-threonine in the cytosol. Hydrolysis of L-alanyl-L-threonine, encoded by g.244860.CDS.1190 or g.244860.CDS.364.
- H2O + L-methionyl-L-alanine ⇌ L-alanine + L-methionine in the cytosol. Hydrolysis of L-methionyl-L-alanine, encoded by g.244860.CDS.1190 or g.244860.CDS.364.
- Glycyl-L-methionine + H2O ⇌ Glycine + L-methionine in the cytosol. Hydrolysis of Glycyl-L-methionine, encoded by g.244860.CDS.1190 or g.244860.CDS.364.
- Glycyl-L-asparagine + H2O ⇌ L-asparagine + Glycine in the cytosol. Hydrolysis of Glycyl-L-asparagine, encoded by g.244860.CDS.1190 or g.244860.CDS.364.
- Glycyl-L-aspartate + H2O ⇌ L-aspartate(1-) + Glycine in the cytosol. Hydrolysis of Glycyl-L-aspartate, encoded by g.244860.CDS.1190 or g.244860.CDS.364.
- Glycyl-L-glutamine + H2O ⇌ L-glutamine + Glycine in the cytosol. Hydrolysis of Glycyl-L-glutamine, encoded by g.244860.CDS.1190 or g.244860.CDS.364.
- Glycyl-L-glutamate + H2O ⇌ L-glutamate(1-) + Glycine in the cytosol. Hydrolysis of Glycyl-L-glutamate, encoded by g.244860.CDS.1190 or g.244860.CDS.364.
- Glycylleucine + H2O ⇌ Glycine + L-leucine in the cytosol. Hydrolysis of Glycylleucine (EC 3.4.11.2), encoded by g.244860.CDS.1190 or g.244860.CDS.364.
- Glycylphenylalanine + H2O ⇌ Glycine + L-phenylalanine in the cytosol. Hydrolysis of Glycylphenylalanine (EC 3.4.11.2, 3.4.13), encoded by g.244860.CDS.1190 or g.244860.CDS.364.
- Glycylproline + H2O ⇌ Glycine + L-proline in the cytosol. Hydrolysis of Prolylglycine (EC 3.4.13.18), encoded by g.244860.CDS.1190 or g.244860.CDS.364.
- Glycyl-L-tyrosine + H2O ⇌ Glycine + L-tyrosine in the cytosol. Hydrolysis of Glycyl-L-tyrosine, encoded by g.244860.CDS.1190 or g.244860.CDS.364.
- Gly-Cys + H2O → L-cysteine + Glycine in the cytosol. Gly-Cys aminopeptidase, encoded by g.244860.CDS.1190 or g.244860.CDS.364.

Genes: g.244860.CDS.1190, g.244860.CDS.364